Carbon metabolism - Chlamydia trachomatis L2c
KEGG pathway cto01200
Organism: Chlamydia trachomatis L2c (Prokaryotes > Bacteria > Chlamydiota > Chlamydia)
Derived from the reference map by orthology, which does not show that the pathway is active here.
Class: Pathway map

Carbon metabolism is the most basic aspect of life. This map presents an overall view of central carbon metabolism, where the number of carbons is shown for each compound denoted by a circle, excluding a cofactor (CoA, CoM, THF, or THMPT) that is replaced by an asterisk. The map contains carbon utilization pathways of glycolysis (map00010), pentose phosphate pathway (map00030), and citrate cycle (map00020), and six known carbon fixation pathways (map00710 and map00720) as well as some pathways of methane metabolism (map00680). The six carbon fixation pathways are: (1) reductive pentose phosphate cycle (Calvin cycle) in plants and cyanobacteria that perform oxygenic photosynthesis, (2) reductive citrate cycle in photosynthetic green sulfur bacteria and some chemolithoautotrophs, (3) 3-hydroxypropionate bi-cycle in photosynthetic green nonsulfur bacteria, two variants of 4-hydroxybutyrate pathways in Crenarchaeota called (4) hydroxypropionate-hydroxybutyrate cycle and (5) dicarboxylate-hydroxybutyrate cycle, and (6) reductive acetyl-CoA pathway in methanogenic bacteria.

## Pentose phosphate pathway (Pentose phosphate cycle) (module M00004, complete in this genome)
1. beta-D-Glucose 6-phosphate => D-Glucono-1,5-lactone 6-phosphate. beta-D-Glucose 6-phosphate + NADP+ <=> D-Glucono-1,5-lactone 6-phosphate + NADPH + H+ (R02736, EC 1.1.1.363, 1.1.1.49). Catalysed by glucose-6-phosphate 1-dehydrogenase: zwf (CTL2C_795). Alternatively: beta-D-Glucose 6-phosphate + NAD+ <=> D-Glucono-1,5-lactone 6-phosphate + NADH + H+ (R10907, EC 1.1.1.363). Catalysed by glucose-6-phosphate 1-dehydrogenase: zwf.
2. D-Glucono-1,5-lactone 6-phosphate => 6-Phospho-D-gluconate. D-Glucono-1,5-lactone 6-phosphate + H2O <=> 6-Phospho-D-gluconate (R02035, EC 3.1.1.31). Catalysed by 6-phosphogluconolactonase: pgl (CTL2C_36).
3. 6-Phospho-D-gluconate => D-Ribulose 5-phosphate. 6-Phospho-D-gluconate + NADP+ <=> D-Ribulose 5-phosphate + CO2 + NADPH + H+ (R01528, EC 1.1.1.44). Catalysed by 6-phosphogluconate dehydrogenase: gnd (CTL2C_609). Alternatively: 6-Phospho-D-gluconate + NAD+ <=> D-Ribulose 5-phosphate + CO2 + NADH + H+ (R10221, EC 1.1.1.343). Catalysed by 6-phosphogluconate dehydrogenase: gnd.
4. D-Ribulose 5-phosphate <=> D-Xylulose 5-phosphate (R01529, EC 5.1.3.1). Catalysed by ribulose-phosphate 3-epimerase: rpe (CTL2C_908).
5. From the product of step 3: D-Ribulose 5-phosphate <=> D-Ribose 5-phosphate. D-Ribose 5-phosphate <=> D-Ribulose 5-phosphate (R01056, EC 5.3.1.6). Catalysed by ribose 5-phosphate isomerase A: rpiA (CTL2C_96).
6. D-Ribose 5-phosphate + D-Xylulose 5-phosphate <=> Sedoheptulose 7-phosphate + D-Glyceraldehyde 3-phosphate. Sedoheptulose 7-phosphate + D-Glyceraldehyde 3-phosphate <=> D-Ribose 5-phosphate + D-Xylulose 5-phosphate (R01641, EC 2.2.1.1). Catalysed by transketolase: tkt (CTL2C_182).
7. Sedoheptulose 7-phosphate + D-Glyceraldehyde 3-phosphate <=> D-Erythrose 4-phosphate + D-Fructose 6-phosphate (R08575, EC 2.2.1.2). Catalysed by transaldolase: tal (CTL2C_850).
8. D-Erythrose 4-phosphate + D-Xylulose 5-phosphate <=> D-Fructose 6-phosphate + D-Glyceraldehyde 3-phosphate. D-Fructose 6-phosphate + D-Glyceraldehyde 3-phosphate <=> D-Erythrose 4-phosphate + D-Xylulose 5-phosphate (R01067, EC 2.2.1.1). Catalysed by transketolase: tkt.
9. D-Fructose 6-phosphate <=> alpha-D-Glucose 6-phosphate. alpha-D-Glucose 6-phosphate <=> D-Fructose 6-phosphate (R13199, EC 5.3.1.9). Catalysed by glucose-6-phosphate isomerase: CTL2C_526.
10. alpha-D-Glucose 6-phosphate <=> beta-D-Glucose 6-phosphate (R02739, EC 5.3.1.9). Catalysed by glucose-6-phosphate isomerase: CTL2C_526.

## Glycolysis, core module involving three-carbon compounds (module M00002, complete in this genome)
1. Glycerone phosphate <=> D-Glyceraldehyde 3-phosphate. D-Glyceraldehyde 3-phosphate <=> Glycerone phosphate (R01015, EC 5.3.1.1). Catalysed by triosephosphate isomerase (TIM): tpiA (CTL2C_29).
2. D-Glyceraldehyde 3-phosphate <=> 3-Phospho-D-glyceroyl phosphate. D-Glyceraldehyde 3-phosphate + Orthophosphate + NAD+ <=> 3-Phospho-D-glyceroyl phosphate + NADH + H+ (R01061, EC 1.2.1.12). Catalysed by glyceraldehyde 3-phosphate dehydrogenase (phosphorylating): gap (CTL2C_195).
3. 3-Phospho-D-glyceroyl phosphate <=> 3-Phospho-D-glycerate. ATP + 3-Phospho-D-glycerate <=> ADP + 3-Phospho-D-glyceroyl phosphate (R01512, EC 2.7.2.3). Catalysed by phosphoglycerate kinase: CTL2C_614.
4. 3-Phospho-D-glycerate <=> 2-Phospho-D-glycerate. 2-Phospho-D-glycerate <=> 3-Phospho-D-glycerate (R01518, EC 5.4.2.11). Catalysed by 2,3-bisphosphoglycerate-dependent phosphoglycerate mutase: CTL2C_618.
5. 2-Phospho-D-glycerate <=> Phosphoenolpyruvate. 2-Phospho-D-glycerate <=> Phosphoenolpyruvate + H2O (R00658, EC 4.2.1.11). Catalysed by enolase 1/2/3: eno (CTL2C_93).
6. Phosphoenolpyruvate => Pyruvate. ATP + Pyruvate <=> ADP + Phosphoenolpyruvate (R00200, EC 2.7.1.40). Catalysed by pyruvate kinase: pyk (CTL2C_480).

## Citrate cycle, second carbon oxidation, 2-oxoglutarate => oxaloacetate (module M00011, complete in this genome)
1. 2-Oxoglutarate + Enzyme N6-(lipoyl)lysine => [Dihydrolipoyllysine-residue succinyltransferase] S-succinyldihydrolipoyllysine. 2-Oxoglutarate + Thiamin diphosphate <=> 3-Carboxy-1-hydroxypropyl-ThPP + CO2 (R00621, EC 1.2.4.2). Catalysed by 2-oxoglutarate dehydrogenase E1 component: sucA (CTL2C_905). Then: 3-Carboxy-1-hydroxypropyl-ThPP + Enzyme N6-(lipoyl)lysine <=> [Dihydrolipoyllysine-residue succinyltransferase] S-succinyldihydrolipoyllysine + Thiamin diphosphate (R03316, EC 1.2.4.2). Catalysed by 2-oxoglutarate dehydrogenase E1 component: sucA. Alternatively: 2-Oxoglutarate + Enzyme N6-(lipoyl)lysine <=> [Dihydrolipoyllysine-residue succinyltransferase] S-succinyldihydrolipoyllysine + CO2 (R01700, EC 1.2.4.2). Catalysed by 2-oxoglutarate dehydrogenase E1 component: sucA.
2. [Dihydrolipoyllysine-residue succinyltransferase] S-succinyldihydrolipoyllysine => Succinyl-CoA + Enzyme N6-(dihydrolipoyl)lysine. Succinyl-CoA + Enzyme N6-(dihydrolipoyl)lysine <=> CoA + [Dihydrolipoyllysine-residue succinyltransferase] S-succinyldihydrolipoyllysine (R02570, EC 2.3.1.61). Catalysed by 2-oxoglutarate dehydrogenase E2 component (dihydrolipoamide succinyltransferase): sucB (CTL2C_135), CTL2C_639.
3. Enzyme N6-(dihydrolipoyl)lysine => Enzyme N6-(lipoyl)lysine. Enzyme N6-(dihydrolipoyl)lysine + NAD+ <=> Enzyme N6-(lipoyl)lysine + NADH + H+ (R07618, EC 1.8.1.4). Catalysed by dihydrolipoyl dehydrogenase: lpdA (CTL2C_451).
4. Succinyl-CoA <=> Succinate. ATP + Succinate + CoA <=> ADP + Orthophosphate + Succinyl-CoA (R00405, EC 6.2.1.5). Catalysed by succinyl-CoA synthetase alpha subunit: CTL2C_640; succinyl-CoA synthetase beta subunit: CTL2C_823.
5. Succinate <=> Fumarate. Quinone + Succinate <=> Hydroquinone + Fumarate (R02164, EC 1.3.5.1). Catalysed by succinate dehydrogenase flavoprotein subunit: CTL2C_269; succinate dehydrogenase iron-sulfur subunit: CTL2C_817; succinate dehydrogenase cytochrome b subunit: CTL2C_176.
6. Fumarate <=> (S)-Malate. (S)-Malate <=> Fumarate + H2O (R01082, EC 4.2.1.2). Catalysed by fumarate hydratase, class II: CTL2C_830.
7. (S)-Malate <=> Oxaloacetate. (S)-Malate + NAD+ <=> Oxaloacetate + NADH + H+ (R00342, EC 1.1.1.37). Catalysed by malate dehydrogenase: CTL2C_743.

## Reductive pentose phosphate cycle (Calvin cycle) (module M00165, partly present)
1. CO2 + D-Ribulose 1,5-bisphosphate => 3-Phospho-D-glycerate. Reaction R00024. No gene is listed for this step.
2. 3-Phospho-D-glycerate <=> 3-Phospho-D-glyceroyl phosphate. Reaction R01512 (CTL2C_614), as in step 3 of module M00002.
3. 3-Phospho-D-glyceroyl phosphate <=> D-Glyceraldehyde 3-phosphate. Reaction R01061 (gap), as in step 2 of module M00002.
4. D-Glyceraldehyde 3-phosphate <=> Glycerone phosphate. Reaction R01015 (tpiA), as in step 1 of module M00002.
5. D-Glyceraldehyde 3-phosphate + Glycerone phosphate <=> D-Fructose 1,6-bisphosphate. D-Fructose 1,6-bisphosphate <=> Glycerone phosphate + D-Glyceraldehyde 3-phosphate (R01068, EC 4.1.2.13). Catalysed by fructose-bisphosphate aldolase, class I: CTL2C_116.
6. D-Fructose 1,6-bisphosphate => D-Fructose 6-phosphate. Reaction R00762. No gene is listed for this step.
7. D-Fructose 6-phosphate + D-Glyceraldehyde 3-phosphate <=> D-Erythrose 4-phosphate + D-Xylulose 5-phosphate. Reaction R01067 (tkt), as in step 8 of module M00004.
8. D-Erythrose 4-phosphate + Glycerone phosphate => Sedoheptulose 1,7-bisphosphate. Sedoheptulose 1,7-bisphosphate <=> Glycerone phosphate + D-Erythrose 4-phosphate (R01829, EC 4.1.2.13). Catalysed by fructose-bisphosphate aldolase, class I: CTL2C_116.
9. From the product of step 7: D-Erythrose 4-phosphate + D-Fructose 6-phosphate <=> Sedoheptulose 7-phosphate + D-Glyceraldehyde 3-phosphate. Reaction R08575 (tal), as in step 7 of module M00004.
10. From the product of step 8: Sedoheptulose 1,7-bisphosphate => Sedoheptulose 7-phosphate. Reaction R01845. No gene is listed for this step.
11. Sedoheptulose 7-phosphate + D-Glyceraldehyde 3-phosphate <=> D-Ribose 5-phosphate + D-Xylulose 5-phosphate. Reaction R01641 (tkt), as in step 6 of module M00004.
12. D-Ribose 5-phosphate <=> D-Ribulose 5-phosphate. Reaction R01056 (rpiA), as in step 5 of module M00004.
13. From the product of step 11: D-Xylulose 5-phosphate <=> D-Ribulose 5-phosphate. Reaction R01529 (rpe), as in step 4 of module M00004.
14. D-Ribulose 5-phosphate => D-Ribulose 1,5-bisphosphate. Reaction R01523. No gene is listed for this step.

## Further reactions
* Acetyl-CoA => Malonyl-CoA. ATP + Acetyl-CoA + HCO3- <=> ADP + Orthophosphate + Malonyl-CoA (R00742, EC 6.4.1.2). Catalysed by acetyl-CoA carboxylase, biotin carboxylase subunit: accC (CTL2C_414); acetyl-CoA carboxylase carboxyl transferase subunit alpha: accA (CTL2C_290); acetyl-CoA carboxylase carboxyl transferase subunit beta: accD (CTL2C_588); acetyl-CoA carboxylase biotin carboxyl carrier protein: accB (CTL2C_374).
* D-Fructose 6-phosphate => D-Fructose 1,6-bisphosphate. ATP + D-Fructose 6-phosphate <=> ADP + D-Fructose 1,6-bisphosphate (R00756, EC 2.7.1.11). Catalysed by 6-phosphofructokinase 1: CTL2C_258.
* Glycine => L-Serine. 5,10-Methylenetetrahydrofolate + Glycine + H2O <=> Tetrahydrofolate + L-Serine (R00945, EC 2.1.2.1). Catalysed by glycine hydroxymethyltransferase: CTL2C_121.
* Glycine => Ammonia. Glycine + Tetrahydrofolate + NAD+ <=> 5,10-Methylenetetrahydrofolate + Ammonia + CO2 + NADH + H+ (R01221, EC 1.4.1.27). Catalysed by dihydrolipoyl dehydrogenase: lpdA; glycine cleavage system H protein: CTL2C_83.
* 10-Formyltetrahydrofolate => 5,10-Methenyltetrahydrofolate. 5,10-Methenyltetrahydrofolate + H2O <=> 10-Formyltetrahydrofolate + H+ (R01655, EC 3.5.4.9). Catalysed by methylenetetrahydrofolate dehydrogenase (NADP+) / methenyltetrahydrofolate cyclohydrolase: CTL2C_597.
* 5,10-Methenyltetrahydrofolate => 5,10-Methylenetetrahydrofolate. 5,10-Methylenetetrahydrofolate + NADP+ <=> 5,10-Methenyltetrahydrofolate + NADPH (R01220, EC 1.5.1.5). Catalysed by methylenetetrahydrofolate dehydrogenase (NADP+) / methenyltetrahydrofolate cyclohydrolase: CTL2C_597.
* Dihydrolipoylprotein => Lipoylprotein. Dihydrolipoylprotein + NAD+ <=> Lipoylprotein + NADH + H+ (R03815, EC 1.8.1.4). Catalysed by dihydrolipoyl dehydrogenase: lpdA.
* Pyruvate => Acetyl-CoA. Pyruvate + CoA + NAD+ <=> Acetyl-CoA + CO2 + NADH + H+ (R00209, EC 1.2.1.104). Catalysed by pyruvate dehydrogenase E1 component subunit alpha: pdhA (CTL2C_289); pyruvate dehydrogenase E1 component subunit beta: CTL2C_692; dihydrolipoyl dehydrogenase: lpdA; pyruvate dehydrogenase E2 component (dihydrolipoyllysine-residue acetyltransferase): CTL2C_570.
* 2-Oxoglutarate => Succinyl-CoA. 2-Oxoglutarate + CoA + NAD+ <=> Succinyl-CoA + CO2 + NADH + H+ (R08549, EC 1.2.1.105). Catalysed by 2-oxoglutarate dehydrogenase E1 component: sucA; dihydrolipoyl dehydrogenase: lpdA; 2-oxoglutarate dehydrogenase E2 component (dihydrolipoamide succinyltransferase): sucB, CTL2C_639.
* alpha-D-Glucose 6-phosphate <=> beta-D-Fructose 6-phosphate (R02740, EC 5.3.1.9). Catalysed by glucose-6-phosphate isomerase: CTL2C_526.

## Modules complete in this genome
* Citrate cycle, second carbon oxidation, 2-oxoglutarate => oxaloacetate (M00011)
* Glycolysis, core module involving three-carbon compounds (M00002)
* Pentose phosphate pathway (Pentose phosphate cycle) (M00004)
* Pentose phosphate pathway, oxidative phase, glucose-6P => ribulose-5P (M00006)
* Pentose phosphate pathway, non-oxidative phase, fructose-6P => ribose-5P (M00007)
* Pyruvate oxidation, pyruvate => acetyl-CoA (M00307)
